A KEGG organism pathway
Organism: Dyella jiangningensis (Prokaryotes > Bacteria > other Gammaproteobacteria > Dyella) (part 4 of 8)
Genes are placed on KEGG's reference pathway by orthology. The organism may not use every step.

[Reaction sequence 49]
1. Nitrate <=> Nitrite. Nitrite + Acceptor + H2O <=> Nitrate + Reduced acceptor (R00798, EC 1.7.99.-). Catalysed by assimilatory nitrate reductase catalytic subunit: CH75_04025; nitrate reductase (cytochrome): CH75_12280; nitrate reductase (cytochrome), electron transfer subunit: CH75_12285. Alternatively: 2 Ferrocytochrome + Nitrate <=> 2 Ferricytochrome + Nitrite + H2O (R03071, EC 1.9.6.1). Catalysed by nitrate reductase (cytochrome): CH75_12280.
2. Nitrite <=> Ammonia. Ammonia + 3 NAD+ + 2 H2O <=> Nitrite + 3 NADH + 3 H+ (R00787, EC 1.7.1.15). Catalysed by nitrite reductase (NADH) large subunit: CH75_04015; nitrite reductase (NADH) small subunit: CH75_04020.

[Reaction sequence 50]
1. Phosphatidate <=> CDP-diacylglycerol. CTP + Phosphatidate <=> Diphosphate + CDP-diacylglycerol (R01799, EC 2.7.7.41). Catalysed by phosphatidate cytidylyltransferase: CH75_14195.
2. CDP-diacylglycerol <=> Phosphatidylserine. CDP-diacylglycerol + L-Serine <=> CMP + Phosphatidylserine (R01800, EC 2.7.8.8). Catalysed by CDP-diacylglycerol---serine O-phosphatidyltransferase: pssA (CH75_19070); CDP-diacylglycerol---serine O-phosphatidyltransferase: CH75_15730.
3. Phosphatidylserine <=> Phosphatidylethanolamine. Phosphatidylserine <=> Phosphatidylethanolamine + CO2 (R02055, EC 4.1.1.65). Catalysed by phosphatidylserine decarboxylase: CH75_11945.

[Reaction sequence 51]
1. L-Serine + L-Homocysteine <=> L-Cystathionine. L-Serine + L-Homocysteine <=> L-Cystathionine + H2O (R01290, EC 4.2.1.22). Catalysed by cystathionine beta-synthase: CH75_00835, CH75_23915.
2. L-Cystathionine <=> L-Cysteine. L-Cystathionine + H2O <=> L-Cysteine + Ammonia + 2-Oxobutanoate (R01001, EC 4.4.1.1). Catalysed by cystathionine gamma-lyase: CH75_01035, CH75_24115.

[Reaction sequence 52]
1. L-Glutamate <=> gamma-L-Glutamyl-L-cysteine. ATP + L-Glutamate + L-Cysteine <=> ADP + Orthophosphate + gamma-L-Glutamyl-L-cysteine (R00894, EC 6.3.2.2). Catalysed by glutamate---cysteine ligase: CH75_17735.
2. gamma-L-Glutamyl-L-cysteine <=> Glutathione. ATP + gamma-L-Glutamyl-L-cysteine + Glycine <=> ADP + Orthophosphate + Glutathione (R00497, EC 6.3.2.3). Catalysed by glutathione synthase: CH75_02155.

[Reaction sequence 53]
1. L-Proline <=> (S)-1-Pyrroline-5-carboxylate. L-Proline + Quinone <=> (S)-1-Pyrroline-5-carboxylate + Hydroquinone (R01253, EC 1.5.5.2). Catalysed by RHH-type transcriptional regulator, proline utilization regulon repressor / proline dehydrogenase / delta 1-pyrroline-5-carboxylate dehydrogenase: CH75_18000.
2. (S)-1-Pyrroline-5-carboxylate <=> L-Glutamate 5-semialdehyde. L-Glutamate 5-semialdehyde <=> (S)-1-Pyrroline-5-carboxylate + H2O (R03314). Non-enzymatic.
3. L-Glutamate 5-semialdehyde <=> L-Glutamate. L-Glutamate 5-semialdehyde + NADP+ + H2O <=> L-Glutamate + NADPH + H+ (R13148, EC 1.2.1.88). Catalysed by RHH-type transcriptional regulator, proline utilization regulon repressor / proline dehydrogenase / delta 1-pyrroline-5-carboxylate dehydrogenase: CH75_18000.

[Reaction sequence 54]
1. UDP-glucose <=> UDP-glucuronate. UDP-glucose + H2O + 2 NAD+ <=> UDP-glucuronate + 2 NADH + 2 H+ (R00286, EC 1.1.1.22). Catalysed by UDPglucose 6-dehydrogenase: CH75_10840.
2. UDP-glucuronate <=> UDP-D-galacturonate (R01385, EC 5.1.3.6). Catalysed by UDP-glucuronate 4-epimerase: CH75_11010.

[Reaction sequence 55 (genes listed for only part of it)]
1. UDP-N-acetyl-alpha-D-glucosamine <=> UDP-3-O-(3-hydroxytetradecanoyl)-N-acetylglucosamine. (3R)-3-Hydroxytetradecanoyl-[acyl-carrier protein] + UDP-N-acetyl-alpha-D-glucosamine <=> Acyl-carrier protein + UDP-3-O-(3-hydroxytetradecanoyl)-N-acetylglucosamine (R04567, EC 2.3.1.129). Catalysed by UDP-N-acetylglucosamine acyltransferase: CH75_14225.
2. UDP-3-O-(3-hydroxytetradecanoyl)-N-acetylglucosamine <=> UDP-3-O-(3-hydroxytetradecanoyl)-D-glucosamine. UDP-3-O-(3-hydroxytetradecanoyl)-N-acetylglucosamine + H2O <=> UDP-3-O-(3-hydroxytetradecanoyl)-D-glucosamine + Acetate (R04587, EC 3.5.1.108). Catalysed by UDP-3-O-[3-hydroxymyristoyl] N-acetylglucosamine deacetylase: CH75_16460.
3. UDP-3-O-(3-hydroxytetradecanoyl)-D-glucosamine <=> UDP-2,3-bis(3-hydroxytetradecanoyl)glucosamine. UDP-3-O-(3-hydroxytetradecanoyl)-D-glucosamine + (3R)-3-Hydroxytetradecanoyl-[acyl-carrier protein] <=> UDP-2,3-bis(3-hydroxytetradecanoyl)glucosamine + Acyl-carrier protein (R04550, EC 2.3.1.191). Catalysed by UDP-3-O-[3-hydroxymyristoyl] glucosamine N-acyltransferase: CH75_14215.
4. UDP-2,3-bis(3-hydroxytetradecanoyl)glucosamine <=> Lipid X. UDP-2,3-bis(3-hydroxytetradecanoyl)glucosamine + H2O <=> UMP + Lipid X (R04549, EC 3.6.1.54). Catalysed by UDP-2,3-diacylglucosamine hydrolase: CH75_04095.
5. UDP-2,3-bis(3-hydroxytetradecanoyl)glucosamine + Lipid X <=> Lipid A disaccharide. UDP-2,3-bis(3-hydroxytetradecanoyl)glucosamine + Lipid X <=> UDP + Lipid A disaccharide (R04606, EC 2.4.1.182). Catalysed by lipid-A-disaccharide synthase: CH75_14230.
6. Lipid A disaccharide <=> 2,3,2'3'-Tetrakis(3-hydroxytetradecanoyl)-D-glucosaminyl-1,6-beta-D-glucosamine 1,4'-bisphosphate. ATP + Lipid A disaccharide <=> ADP + 2,3,2'3'-Tetrakis(3-hydroxytetradecanoyl)-D-glucosaminyl-1,6-beta-D-glucosamine 1,4'-bisphosphate (R04657, EC 2.7.1.130). Catalysed by tetraacyldisaccharide 4'-kinase: CH75_05195.
7. 2,3,2'3'-Tetrakis(3-hydroxytetradecanoyl)-D-glucosaminyl-1,6-beta-D-glucosamine 1,4'-bisphosphate <=> 3-Deoxy-D-manno-octulosonyl-lipid IV(A). 2,3,2'3'-Tetrakis(3-hydroxytetradecanoyl)-D-glucosaminyl-1,6-beta-D-glucosamine 1,4'-bisphosphate + CMP-3-deoxy-D-manno-octulosonate <=> 3-Deoxy-D-manno-octulosonyl-lipid IV(A) + CMP (R04658, EC 2.4.99.12). Catalysed by 3-deoxy-D-manno-octulosonic-acid transferase: CH75_22470.
8. 3-Deoxy-D-manno-octulosonyl-lipid IV(A) <=> KDO2-lipid IVA. 3-Deoxy-D-manno-octulosonyl-lipid IV(A) + CMP-3-deoxy-D-manno-octulosonate <=> KDO2-lipid IVA + CMP (R05074, EC 2.4.99.13). Catalysed by 3-deoxy-D-manno-octulosonic-acid transferase: CH75_22470.
9. KDO2-lipid IVA <=> Lauroyl-KDO2-lipid IV(A). Dodecanoyl-[acyl-carrier protein] + KDO2-lipid IVA <=> Lauroyl-KDO2-lipid IV(A) + Acyl-carrier protein (R05146, EC 2.3.1.241). Catalysed by Kdo2-lipid IVA lauroyltransferase/acyltransferase: CH75_19630, CH75_22465.
10. Lauroyl-KDO2-lipid IV(A) <=> KDO2-lipid A. Reaction R05075. No gene is listed for this step.

[Reaction sequence 56]
1. Chorismate <=> 4-Hydroxybenzoate. 4-Hydroxybenzoate + Pyruvate <=> Chorismate (R01302, EC 4.1.3.40). Catalysed by chorismate lyase / 3-hydroxybenzoate synthase: CH75_19260.
2. 4-Hydroxybenzoate + all-trans-Polyprenyl diphosphate <=> 4-Hydroxy-3-polyprenylbenzoate. all-trans-Polyprenyl diphosphate + 4-Hydroxybenzoate <=> 4-Hydroxy-3-polyprenylbenzoate + Diphosphate (R05000, EC 2.5.1.39). Catalysed by 4-hydroxybenzoate polyprenyltransferase: CH75_21115.
3. 4-Hydroxy-3-polyprenylbenzoate <=> 2-Polyprenylphenol. 2-Polyprenylphenol + CO2 <=> 4-Hydroxy-3-polyprenylbenzoate (R04985, EC 4.1.1.98). Catalysed by 4-hydroxy-3-polyprenylbenzoate decarboxylase: CH75_00705, CH75_23785.
4. 2-Polyprenylphenol <=> 2-Polyprenyl-6-hydroxyphenol. 2-Polyprenylphenol + NADPH + H+ + Oxygen <=> 2-Polyprenyl-6-hydroxyphenol + NADP+ + H2O (R08768, EC 1.14.13.240). Catalysed by 2-polyprenylphenol 6-hydroxylase: CH75_16390.
5. 2-Polyprenyl-6-hydroxyphenol <=> 2-Polyprenyl-6-methoxyphenol. 2-Polyprenyl-6-hydroxyphenol + S-Adenosyl-L-methionine <=> 2-Polyprenyl-6-methoxyphenol + S-Adenosyl-L-homocysteine (R08769, EC 2.1.1.222). Catalysed by 2-polyprenyl-6-hydroxyphenyl methylase / 3-demethylubiquinone-9 3-methyltransferase: CH75_03480.
6. 2-Polyprenyl-6-methoxyphenol <=> 2-Methoxy-6-all-trans-polyprenyl-1,4-benzoquinol. 2-Polyprenyl-6-methoxyphenol + Oxygen <=> 2-Methoxy-6-all-trans-polyprenyl-1,4-benzoquinol + H2O (R12658, EC 1.14.13.-). Catalysed by 2-octaprenyl-6-methoxyphenol hydroxylase: CH75_16395.
7. 2-Methoxy-6-all-trans-polyprenyl-1,4-benzoquinol <=> 5-Methoxy-2-methyl-3-(all-trans-polyprenyl)benzene-1,4-diol. S-Adenosyl-L-methionine + 2-Methoxy-6-all-trans-polyprenyl-1,4-benzoquinol <=> S-Adenosyl-L-homocysteine + 5-Methoxy-2-methyl-3-(all-trans-polyprenyl)benzene-1,4-diol (R09737, EC 2.1.1.201). Catalysed by demethylmenaquinone methyltransferase / 2-methoxy-6-polyprenyl-1,4-benzoquinol methylase: CH75_18960.
8. 5-Methoxy-2-methyl-3-(all-trans-polyprenyl)benzene-1,4-diol <=> 3-Demethylubiquinol. 5-Methoxy-2-methyl-3-(all-trans-polyprenyl)benzene-1,4-diol + Reduced acceptor + Oxygen <=> 3-Demethylubiquinol + Acceptor + H2O (R12067, EC 1.14.99.60). Catalysed by 3-demethoxyubiquinol 3-hydroxylase: CH75_22935.
9. 3-Demethylubiquinol <=> Ubiquinol. S-Adenosyl-L-methionine + 3-Demethylubiquinol <=> S-Adenosyl-L-homocysteine + Ubiquinol (R12657, EC 2.1.1.64). Catalysed by 2-polyprenyl-6-hydroxyphenyl methylase / 3-demethylubiquinone-9 3-methyltransferase: CH75_03480.

[Reaction sequence 57 (genes listed for only part of it)]
1. Acetyl-CoA <=> Pyruvate. Reaction R01196 or R10866. No gene is listed for this step.
2. Pyruvate <=> Phosphoenolpyruvate. ATP + Pyruvate + H2O <=> AMP + Phosphoenolpyruvate + Orthophosphate (R00199, EC 2.7.9.2). Catalysed by pyruvate, water dikinase: CH75_10885.
3. Phosphoenolpyruvate <=> Oxaloacetate. Orthophosphate + Oxaloacetate <=> H2O + Phosphoenolpyruvate + CO2 (R00345, EC 4.1.1.31). Catalysed by phosphoenolpyruvate carboxylase: CH75_00475, CH75_23560.
4. Oxaloacetate <=> (S)-Malate. Reaction R00342 (CH75_12480), as in step 10 of reaction sequence 3.
5. (S)-Malate <=> Fumarate. Reaction R01082 (CH75_01980, aspA), as in step 9 of reaction sequence 3.
6. Fumarate <=> Succinate. Reaction R02164 (CH75_05145, CH75_05150, CH75_05135, CH75_05140), as in step 8 of reaction sequence 3.
7. Succinate <=> Succinyl-CoA. Reaction R00405 (CH75_16020, sucC), as in step 7 of reaction sequence 3.
8. Succinyl-CoA <=> 2-Oxoglutarate. Reaction R01197. No gene is listed for this step.
9. 2-Oxoglutarate <=> Isocitrate. Reaction R00267 (CH75_18375), as in step 3 of reaction sequence 3.
10. Isocitrate <=> cis-Aconitate. Reaction R01900 (acnA, CH75_06850), as in step 2 of reaction sequence 3.
11. cis-Aconitate <=> Citrate. Reaction R01325 (acnA, CH75_06850), as in step 2 of reaction sequence 3.
12. Citrate <=> (3S)-Citryl-CoA. Reaction R01322. No gene is listed for this step.
13. (3S)-Citryl-CoA <=> Oxaloacetate + Acetyl-CoA. Reaction R00354. No gene is listed for this step.

[Reaction sequence 58 (genes listed for only part of it)]
1. L-Leucine <=> 4-Methyl-2-oxopentanoate. L-Leucine + 2-Oxoglutarate <=> 4-Methyl-2-oxopentanoate + L-Glutamate (R01090, EC 2.6.1.42). Catalysed by branched-chain amino acid aminotransferase: CH75_00400, CH75_21160, CH75_23485.
2. 4-Methyl-2-oxopentanoate + Enzyme N6-(lipoyl)lysine => [Dihydrolipoyllysine-residue (2-methylpropanoyl)transferase] S-(3-methylbutanoyl)dihydrolipoyllysine. 4-Methyl-2-oxopentanoate + Thiamin diphosphate <=> 3-Methyl-1-hydroxybutyl-ThPP + CO2 (R07601, EC 1.2.4.4). Catalysed by 2-oxoisovalerate dehydrogenase E1 component subunit alpha: CH75_00565, CH75_23645; 2-oxoisovalerate dehydrogenase E1 component subunit beta: CH75_00560, CH75_23640; 2-oxoisovalerate dehydrogenase E1 component: CH75_04510. Then: 3-Methyl-1-hydroxybutyl-ThPP + Enzyme N6-(lipoyl)lysine <=> [Dihydrolipoyllysine-residue (2-methylpropanoyl)transferase] S-(3-methylbutanoyl)dihydrolipoyllysine + Thiamin diphosphate (R07602, EC 1.2.4.4). Catalysed by 2-oxoisovalerate dehydrogenase E1 component subunit alpha: CH75_00565, CH75_23645; 2-oxoisovalerate dehydrogenase E1 component subunit beta: CH75_00560, CH75_23640; 2-oxoisovalerate dehydrogenase E1 component: CH75_04510.
3. [Dihydrolipoyllysine-residue (2-methylpropanoyl)transferase] S-(3-methylbutanoyl)dihydrolipoyllysine <=> 3-Methylbutanoyl-CoA + Enzyme N6-(dihydrolipoyl)lysine. 3-Methylbutanoyl-CoA + Enzyme N6-(dihydrolipoyl)lysine <=> CoA + [Dihydrolipoyllysine-residue (2-methylpropanoyl)transferase] S-(3-methylbutanoyl)dihydrolipoyllysine (R04097, EC 2.3.1.168). Catalysed by 2-oxoisovalerate dehydrogenase E2 component (dihydrolipoyl transacylase): CH75_00555, CH75_23635.
4. Enzyme N6-(dihydrolipoyl)lysine <=> Enzyme N6-(lipoyl)lysine. Reaction R07618 (CH75_05545, CH75_17540), as in step 6 of reaction sequence 3.
5. From the product of step 3: 3-Methylbutanoyl-CoA <=> 3-Methylcrotonyl-CoA. 3-Methylbutanoyl-CoA + FAD <=> 3-Methylcrotonyl-CoA + FADH2 (R04095, EC 1.3.8.4, 1.3.8.7). Catalysed by acyl-CoA dehydrogenase: CH75_01850; isovaleryl-CoA dehydrogenase: CH75_13790.
6. 3-Methylcrotonyl-CoA <=> 3-Methylglutaconyl-CoA. ATP + 3-Methylcrotonyl-CoA + HCO3- <=> ADP + Orthophosphate + 3-Methylglutaconyl-CoA (R04138, EC 6.4.1.4). Catalysed by 3-methylcrotonyl-CoA carboxylase alpha subunit: CH75_13940; 3-methylcrotonyl-CoA carboxylase beta subunit: CH75_13815.
7. 3-Methylglutaconyl-CoA <=> (S)-3-Hydroxy-3-methylglutaryl-CoA. Reaction R02085. No gene is listed for this step.
8. (S)-3-Hydroxy-3-methylglutaryl-CoA <=> Acetoacetate. (S)-3-Hydroxy-3-methylglutaryl-CoA <=> Acetyl-CoA + Acetoacetate (R01360, EC 4.1.3.4). Catalysed by hydroxymethylglutaryl-CoA lyase: CH75_13945.

[Reaction sequence 59 (genes listed for only part of it)]
1. L-Aspartate <=> 4-Phospho-L-aspartate. Reaction R00480 (CH75_01985), as in step 1 of reaction sequence 12.
2. 4-Phospho-L-aspartate <=> L-Aspartate 4-semialdehyde. Reaction R02291 (CH75_11920), as in step 2 of reaction sequence 12.
3. L-Aspartate 4-semialdehyde <=> L-Homoserine. Reaction R01773 (CH75_01360, CH75_21240, CH75_24440), as in step 3 of reaction sequence 25. Alternatively: Reaction R01775 (CH75_01360, CH75_21240, CH75_24440), as in step 3 of reaction sequence 25.
4. L-Homoserine <=> O-Succinyl-L-homoserine. Succinyl-CoA + L-Homoserine <=> CoA + O-Succinyl-L-homoserine (R01777, EC 2.3.1.46). Catalysed by homoserine O-acetyltransferase/O-succinyltransferase: CH75_01350, CH75_05015, CH75_24430.
5. O-Succinyl-L-homoserine <=> L-Cystathionine. O-Succinyl-L-homoserine + L-Cysteine <=> L-Cystathionine + Succinate (R03260, EC 2.5.1.48). Catalysed by cystathionine gamma-synthase: CH75_01355, CH75_24435.
6. From the product of step 3: L-Homoserine <=> O-Phospho-L-homoserine. Reaction R01771 (CH75_21235), as in step 4 of reaction sequence 25.
7. O-Phospho-L-homoserine <=> L-Cystathionine. Reaction R13363. No gene is listed for this step.
8. L-Cystathionine <=> L-Homocysteine. Reaction R01286. No gene is listed for this step.
9. L-Homocysteine <=> L-Methionine. 5-Methyltetrahydrofolate + L-Homocysteine <=> Tetrahydrofolate + L-Methionine (R00946, EC 2.1.1.13). Catalysed by 5-methyltetrahydrofolate--homocysteine methyltransferase: CH75_04435, CH75_04440.

[Reaction sequence 60 (genes listed for only part of it)]
1. D-Glyceraldehyde 3-phosphate + Pyruvate <=> 1-Deoxy-D-xylulose 5-phosphate. Pyruvate + D-Glyceraldehyde 3-phosphate <=> 1-Deoxy-D-xylulose 5-phosphate + CO2 (R05636, EC 2.2.1.7). Catalysed by 1-deoxy-D-xylulose-5-phosphate synthase: CH75_01870.
2. 1-Deoxy-D-xylulose 5-phosphate <=> 2-C-Methyl-D-erythritol 4-phosphate. 2-C-Methyl-D-erythritol 4-phosphate + NADP+ <=> 1-Deoxy-D-xylulose 5-phosphate + NADPH + H+ (R05688, EC 1.1.1.267). Catalysed by 1-deoxy-D-xylulose-5-phosphate reductoisomerase: CH75_14200.
3. 2-C-Methyl-D-erythritol 4-phosphate <=> 4-(Cytidine 5'-diphospho)-2-C-methyl-D-erythritol. 2-C-Methyl-D-erythritol 4-phosphate + CTP <=> 4-(Cytidine 5'-diphospho)-2-C-methyl-D-erythritol + Diphosphate (R05633, EC 2.7.7.60). Catalysed by 2-C-methyl-D-erythritol 4-phosphate cytidylyltransferase: CH75_11260.
4. 4-(Cytidine 5'-diphospho)-2-C-methyl-D-erythritol <=> 2-Phospho-4-(cytidine 5'-diphospho)-2-C-methyl-D-erythritol. 4-(Cytidine 5'-diphospho)-2-C-methyl-D-erythritol + ATP <=> 2-Phospho-4-(cytidine 5'-diphospho)-2-C-methyl-D-erythritol + ADP (R05634, EC 2.7.1.148). Catalysed by 4-diphosphocytidyl-2-C-methyl-D-erythritol kinase: CH75_14635.
5. 2-Phospho-4-(cytidine 5'-diphospho)-2-C-methyl-D-erythritol <=> 2-C-Methyl-D-erythritol 2,4-cyclodiphosphate. 2-Phospho-4-(cytidine 5'-diphospho)-2-C-methyl-D-erythritol <=> 2-C-Methyl-D-erythritol 2,4-cyclodiphosphate + CMP (R05637, EC 4.6.1.12). Catalysed by 2-C-methyl-D-erythritol 2,4-cyclodiphosphate synthase: CH75_11255.
6. 2-C-Methyl-D-erythritol 2,4-cyclodiphosphate <=> 1-Hydroxy-2-methyl-2-butenyl 4-diphosphate. 2-C-Methyl-D-erythritol 2,4-cyclodiphosphate + 2 Reduced ferredoxin <=> 1-Hydroxy-2-methyl-2-butenyl 4-diphosphate + H2O + 2 Oxidized ferredoxin (R08689, EC 1.17.7.1). Catalysed by (E)-4-hydroxy-3-methylbut-2-enyl-diphosphate synthase: ispG (CH75_10575). Alternatively: 1-Hydroxy-2-methyl-2-butenyl 4-diphosphate + H2O + Oxidized flavodoxin <=> 2-C-Methyl-D-erythritol 2,4-cyclodiphosphate + Reduced flavodoxin (R10859, EC 1.17.7.3). Catalysed by (E)-4-hydroxy-3-methylbut-2-enyl-diphosphate synthase: ispG.
7. 1-Hydroxy-2-methyl-2-butenyl 4-diphosphate <=> Isopentenyl diphosphate. 1-Hydroxy-2-methyl-2-butenyl 4-diphosphate + 2 Reduced ferredoxin + 2 H+ <=> Isopentenyl diphosphate + 2 Oxidized ferredoxin + H2O (R05884, EC 1.17.7.4). Catalysed by 4-hydroxy-3-methylbut-2-en-1-yl diphosphate reductase: ispH (CH75_04345).
8. Isopentenyl diphosphate <=> Dimethylallyl diphosphate. Reaction R01123. No gene is listed for this step.

[Reaction sequence 61 (genes listed for only part of it)]
1. Malonyl-[acyl-carrier protein] <=> Malonyl-[acp] methyl ester. S-Adenosyl-L-methionine + Malonyl-[acyl-carrier protein] <=> S-Adenosyl-L-homocysteine + Malonyl-[acp] methyl ester (R09543, EC 2.1.1.197). Catalysed by malonyl-CoA O-methyltransferase: CH75_13015, CH75_21005.
2. Malonyl-[acp] methyl ester <=> 3-Ketoglutaryl-[acp] methyl ester. Malonyl-[acp] methyl ester + Malonyl-[acyl-carrier protein] <=> 3-Ketoglutaryl-[acp] methyl ester + CO2 + Acyl-carrier protein (R10115, EC 2.3.1.179, 2.3.1.41). Catalysed by 3-oxoacyl-[acyl-carrier-protein] synthase I: CH75_00670, CH75_19205, CH75_23750; 3-oxoacyl-[acyl-carrier-protein] synthase II: CH75_05325.
3. 3-Ketoglutaryl-[acp] methyl ester <=> 3-Hydroxyglutaryl-[acp] methyl ester. 3-Ketoglutaryl-[acp] methyl ester + NADPH + H+ <=> 3-Hydroxyglutaryl-[acp] methyl ester + NADP+ (R10116, EC 1.1.1.100). Catalysed by 3-oxoacyl-[acyl-carrier protein] reductase: CH75_03345, fabG, CH75_09245, CH75_15620, CH75_20800.
4. 3-Hydroxyglutaryl-[acp] methyl ester <=> Enoylglutaryl-[acp] methyl ester. 3-Hydroxyglutaryl-[acp] methyl ester <=> Enoylglutaryl-[acp] methyl ester + H2O (R10117, EC 4.2.1.59). Catalysed by 3-hydroxyacyl-[acyl-carrier-protein] dehydratase: CH75_14220, CH75_19245.
5. Enoylglutaryl-[acp] methyl ester <=> Glutaryl-[acp] methyl ester. Reaction R10118. No gene is listed for this step.
6. Glutaryl-[acp] methyl ester <=> 3-Ketopimeloyl-[acp] methyl ester. Glutaryl-[acp] methyl ester + Malonyl-[acyl-carrier protein] <=> 3-Ketopimeloyl-[acp] methyl ester + CO2 + Acyl-carrier protein (R10119, EC 2.3.1.179, 2.3.1.41). Catalysed by 3-oxoacyl-[acyl-carrier-protein] synthase I: CH75_00670, CH75_19205, CH75_23750; 3-oxoacyl-[acyl-carrier-protein] synthase II: CH75_05325.
7. 3-Ketopimeloyl-[acp] methyl ester <=> 3-Hydroxypimeloyl-[acp] methyl ester. 3-Ketopimeloyl-[acp] methyl ester + NADPH + H+ <=> 3-Hydroxypimeloyl-[acp] methyl ester + NADP+ (R10120, EC 1.1.1.100). Catalysed by 3-oxoacyl-[acyl-carrier protein] reductase: CH75_03345, fabG, CH75_09245, CH75_15620, CH75_20800.
8. 3-Hydroxypimeloyl-[acp] methyl ester <=> Enoylpimeloyl-[acp] methyl ester. 3-Hydroxypimeloyl-[acp] methyl ester <=> Enoylpimeloyl-[acp] methyl ester + H2O (R10121, EC 4.2.1.59). Catalysed by 3-hydroxyacyl-[acyl-carrier-protein] dehydratase: CH75_14220, CH75_19245.
9. Enoylpimeloyl-[acp] methyl ester <=> Pimeloyl-[acyl-carrier protein] methyl ester. Reaction R10122. No gene is listed for this step.
10. Pimeloyl-[acyl-carrier protein] methyl ester <=> Pimeloyl-[acyl-carrier protein]. Pimeloyl-[acyl-carrier protein] methyl ester + H2O <=> Pimeloyl-[acyl-carrier protein] + Methanol (R09725, EC 3.1.1.85). Catalysed by pimeloyl-[acyl-carrier protein] methyl ester esterase: CH75_21010.

[Reaction sequence 62]
1. Chorismate <=> 4-Hydroxybenzoate. Reaction R01302 (CH75_19260), as in step 1 of reaction sequence 56.
2. 4-Hydroxybenzoate + all-trans-Polyprenyl diphosphate <=> 4-Hydroxy-3-polyprenylbenzoate. Reaction R05000 (CH75_21115), as in step 2 of reaction sequence 56.
3. 4-Hydroxy-3-polyprenylbenzoate <=> 2-Polyprenylphenol. Reaction R04985 (CH75_00705, CH75_23785), as in step 3 of reaction sequence 56.
4. 2-Polyprenylphenol <=> 2-Polyprenyl-6-hydroxyphenol. 2-Polyprenylphenol + Prephenate + Acceptor <=> 2-Polyprenyl-6-hydroxyphenol + Phenylpyruvate + CO2 + Reduced acceptor (R13439, EC 1.97.1.15). Catalysed by 2-(all-trans-polyprenyl)phenol 6-hydroxylase (prephenate) UbiU: CH75_00680, CH75_23760; 2-(all-trans-polyprenyl)phenol 6-hydroxylase (prephenate) UbiV: CH75_00675, CH75_23755.
5. 2-Polyprenyl-6-hydroxyphenol <=> 2-Polyprenyl-6-methoxyphenol. Reaction R08769 (CH75_03480), as in step 5 of reaction sequence 56.
6. 2-Polyprenyl-6-methoxyphenol <=> 2-Methoxy-6-all-trans-polyprenyl-1,4-benzoquinol. 2-Polyprenyl-6-methoxyphenol + Prephenate + Acceptor <=> 2-Methoxy-6-all-trans-polyprenyl-1,4-benzoquinol + Phenylpyruvate + CO2 + Reduced acceptor (R13440, EC 1.97.1.15). Catalysed by 2-(all-trans-polyprenyl)phenol 6-hydroxylase (prephenate) UbiU: CH75_00680, CH75_23760; 2-(all-trans-polyprenyl)phenol 6-hydroxylase (prephenate) UbiV: CH75_00675, CH75_23755.
7. 2-Methoxy-6-all-trans-polyprenyl-1,4-benzoquinol <=> 5-Methoxy-2-methyl-3-(all-trans-polyprenyl)benzene-1,4-diol. Reaction R09737 (CH75_18960), as in step 7 of reaction sequence 56.
8. 5-Methoxy-2-methyl-3-(all-trans-polyprenyl)benzene-1,4-diol <=> 3-Demethylubiquinol. 5-Methoxy-2-methyl-3-(all-trans-polyprenyl)benzene-1,4-diol + Prephenate + Acceptor <=> 3-Demethylubiquinol + Phenylpyruvate + CO2 + Reduced acceptor (R13441, EC 1.97.1.15). Catalysed by 2-(all-trans-polyprenyl)phenol 6-hydroxylase (prephenate) UbiU: CH75_00680, CH75_23760; 2-(all-trans-polyprenyl)phenol 6-hydroxylase (prephenate) UbiV: CH75_00675, CH75_23755.
9. 3-Demethylubiquinol <=> Ubiquinol. Reaction R12657 (CH75_03480), as in step 9 of reaction sequence 56.

[Reaction sequence 63 (genes listed for only part of it)]
1. L-Tryptophan <=> L-Formylkynurenine. L-Tryptophan + Oxygen <=> L-Formylkynurenine (R00678, EC 1.13.11.11). Catalysed by tryptophan 2,3-dioxygenase: CH75_00570, CH75_23650.
2. L-Formylkynurenine <=> L-Kynurenine. Reaction R01959. No gene is listed for this step.
3. L-Kynurenine <=> 3-Hydroxy-L-kynurenine. L-Kynurenine + Oxygen + NADPH + H+ <=> 3-Hydroxy-L-kynurenine + NADP+ + H2O (R01960, EC 1.14.13.9). Catalysed by kynurenine 3-monooxygenase: CH75_05070.
4. 3-Hydroxy-L-kynurenine <=> 3-Hydroxyanthranilate. 3-Hydroxy-L-kynurenine + H2O <=> 3-Hydroxyanthranilate + L-Alanine (R02668, EC 3.7.1.3). Catalysed by kynureninase: CH75_03600.
5. 3-Hydroxyanthranilate <=> 2-Amino-3-carboxymuconate semialdehyde. 3-Hydroxyanthranilate + Oxygen <=> 2-Amino-3-carboxymuconate semialdehyde (R02665, EC 1.13.11.6). Catalysed by 3-hydroxyanthranilate 3,4-dioxygenase: CH75_11335.
6. 2-Amino-3-carboxymuconate semialdehyde <=> Quinolinate. Quinolinate + H2O <=> 2-Amino-3-carboxymuconate semialdehyde (R04293). Non-enzymatic.
7. Quinolinate <=> Nicotinate D-ribonucleotide. Nicotinate D-ribonucleotide + Diphosphate + CO2 <=> Quinolinate + 5-Phospho-alpha-D-ribose 1-diphosphate (R03348, EC 2.4.2.19). Catalysed by nicotinate-nucleotide pyrophosphorylase (carboxylating): CH75_02520.
8. Nicotinate D-ribonucleotide <=> Deamino-NAD+. ATP + Nicotinate D-ribonucleotide <=> Diphosphate + Deamino-NAD+ (R03005, EC 2.7.7.18). Catalysed by nicotinate-nucleotide adenylyltransferase: CH75_03125.
9. Deamino-NAD+ <=> NAD+. ATP + Deamino-NAD+ + L-Glutamine + H2O <=> AMP + Diphosphate + NAD+ + L-Glutamate (R00257, EC 6.3.5.1). Catalysed by NAD+ synthase (glutamine-hydrolysing): CH75_15990.

[Reaction sequence 64]
1. L-Glutamine <=> Carbamoyl phosphate. 2 ATP + L-Glutamine + HCO3- + H2O <=> 2 ADP + Orthophosphate + L-Glutamate + Carbamoyl phosphate (R00575, EC 6.3.5.5). Catalysed by carbamoyl-phosphate synthase large subunit: carB (CH75_06095); carbamoyl-phosphate synthase small subunit: CH75_06090.
2. Carbamoyl phosphate <=> N-Carbamoyl-L-aspartate. Carbamoyl phosphate + L-Aspartate <=> Orthophosphate + N-Carbamoyl-L-aspartate (R01397, EC 2.1.3.2). Catalysed by aspartate carbamoyltransferase catalytic subunit: pyrB (CH75_02130).
3. N-Carbamoyl-L-aspartate <=> (S)-Dihydroorotate. (S)-Dihydroorotate + H2O <=> N-Carbamoyl-L-aspartate (R01993, EC 3.5.2.3). Catalysed by dihydroorotase: CH75_03505.
4. (S)-Dihydroorotate <=> Orotate. (S)-Dihydroorotate + Quinone <=> Orotate + Hydroquinone (R01868, EC 1.3.5.2). Catalysed by dihydroorotate dehydrogenase: CH75_04635.
5. Orotate + 5-Phospho-alpha-D-ribose 1-diphosphate <=> Orotidine 5'-phosphate. Orotidine 5'-phosphate + Diphosphate <=> Orotate + 5-Phospho-alpha-D-ribose 1-diphosphate (R01870, EC 2.4.2.10). Catalysed by orotate phosphoribosyltransferase: CH75_20830.
6. Orotidine 5'-phosphate <=> UMP. Orotidine 5'-phosphate <=> UMP + CO2 (R00965, EC 4.1.1.23). Catalysed by orotidine-5'-phosphate decarboxylase: pyrF (CH75_01565).

[Reaction sequence 65 (genes listed for only part of it)]
1. L-Tryptophan <=> L-Formylkynurenine. Reaction R00678 (CH75_00570, CH75_23650), as in step 1 of reaction sequence 63.
2. L-Formylkynurenine <=> L-Kynurenine. Reaction R01959. No gene is listed for this step.
3. L-Kynurenine <=> 3-Hydroxy-L-kynurenine. Reaction R01960 (CH75_05070), as in step 3 of reaction sequence 63.
4. 3-Hydroxy-L-kynurenine <=> 3-Hydroxyanthranilate. Reaction R02668 (CH75_03600), as in step 4 of reaction sequence 63.
5. 3-Hydroxyanthranilate <=> 2-Amino-3-carboxymuconate semialdehyde. Reaction R02665 (CH75_11335), as in step 5 of reaction sequence 63.
6. 2-Amino-3-carboxymuconate semialdehyde <=> 2-Aminomuconate semialdehyde. 2-Amino-3-carboxymuconate semialdehyde <=> 2-Aminomuconate semialdehyde + CO2 (R04323, EC 4.1.1.45). Catalysed by aminocarboxymuconate-semialdehyde decarboxylase: CH75_03610.
7. 2-Aminomuconate semialdehyde <=> 2-Aminomuconate. 2-Aminomuconate semialdehyde + NAD+ + H2O <=> 2-Aminomuconate + H+ + NADH (R03889, EC 1.2.1.32). Catalysed by aminomuconate-semialdehyde/2-hydroxymuconate-6-semialdehyde dehydrogenase: CH75_03340.

[Reaction sequence 66]
1. Nitrate <=> Nitrite. Reaction R00798 (CH75_04025, CH75_12280, CH75_12285), as in step 1 of reaction sequence 49.
Alternative to step 1: Nitrate <=> Nitrite. Reaction R03071 (CH75_12280), as in step 1 of reaction sequence 49.
2. Nitrite <=> Nitric oxide. Nitric oxide + H2O + Ferricytochrome c <=> Nitrite + Ferrocytochrome c + H+ (R00783, EC 1.7.2.1). Catalysed by nitrite reductase (NO-forming): CH75_00620, CH75_23700. Alternatively: Nitric oxide + H2O + Oxidized azurin <=> Nitrite + Reduced azurin + H+ (R00785, EC 1.7.2.1). Catalysed by nitrite reductase (NO-forming): CH75_00620, CH75_23700.
3. Nitric oxide <=> Nitrous oxide. 2 Nitric oxide + 2 Ferrocytochrome c + 2 H+ <=> Nitrous oxide + 2 Ferricytochrome c + H2O (R00294, EC 1.7.2.5). Catalysed by nitric oxide reductase subunit B: CH75_21630.
4. Nitrous oxide <=> Nitrogen. Nitrogen + 2 Ferricytochrome c + H2O <=> Nitrous oxide + 2 Ferrocytochrome c + 2 H+ (R02804, EC 1.7.2.4). Catalysed by nitrous-oxide reductase: CH75_00020, CH75_23105.

[Reaction sequence 67 (genes listed for only part of it)]
1. Sulfur-carrier protein <=> Adenylyl-[sulfur-carrier protein]. Reaction R07459. No gene is listed for this step.
2. Adenylyl-[sulfur-carrier protein] <=> Thiocarboxy-[sulfur-carrier protein]. Reaction R07461. No gene is listed for this step.
3. New starting compound: L-Tyrosine <=> Iminoglycine. Reaction R10246. No gene is listed for this step.
4. 1-Deoxy-D-xylulose 5-phosphate + Iminoglycine + Thiocarboxy-[sulfur-carrier protein] <=> 2-[(2R,5Z)-2-Carboxy-4-methylthiazol-5(2H)-ylidene]ethyl phosphate. 1-Deoxy-D-xylulose 5-phosphate + Iminoglycine + Thiocarboxy-[sulfur-carrier protein] <=> 2-[(2R,5Z)-2-Carboxy-4-methylthiazol-5(2H)-ylidene]ethyl phosphate + Sulfur-carrier protein + 2 H2O (R10247, EC 2.8.1.10). Catalysed by thiazole synthase: CH75_00345, CH75_23430.
5. 2-[(2R,5Z)-2-Carboxy-4-methylthiazol-5(2H)-ylidene]ethyl phosphate <=> 2-(2-Carboxy-4-methylthiazol-5-yl)ethyl phosphate. Reaction R09977. No gene is listed for this step.
6. New starting compound: Aminoimidazole ribotide <=> 4-Amino-2-methyl-5-(phosphooxymethyl)pyrimidine. Aminoimidazole ribotide + S-Adenosyl-L-methionine <=> 4-Amino-2-methyl-5-(phosphooxymethyl)pyrimidine + 5'-Deoxyadenosine + L-Methionine + Formate + CO (R03472, EC 4.1.99.17). Catalysed by phosphomethylpyrimidine synthase: CH75_22495.
7. 4-Amino-2-methyl-5-(phosphooxymethyl)pyrimidine <=> 4-Amino-5-hydroxymethyl-2-methylpyrimidine diphosphate. ATP + 4-Amino-2-methyl-5-(phosphooxymethyl)pyrimidine <=> ADP + 4-Amino-5-hydroxymethyl-2-methylpyrimidine diphosphate (R04509, EC 2.7.4.7). Catalysed by hydroxymethylpyrimidine/phosphomethylpyrimidine kinase: CH75_04160.
8. 4-Amino-5-hydroxymethyl-2-methylpyrimidine diphosphate + 2-(2-Carboxy-4-methylthiazol-5-yl)ethyl phosphate <=> Thiamin monophosphate. 4-Amino-5-hydroxymethyl-2-methylpyrimidine diphosphate + 2-(2-Carboxy-4-methylthiazol-5-yl)ethyl phosphate <=> Thiamin monophosphate + Diphosphate + CO2 (R10712, EC 2.5.1.3). Catalysed by thiamine-phosphate pyrophosphorylase: CH75_22620.
9. Thiamin monophosphate <=> Thiamin diphosphate. ATP + Thiamin monophosphate <=> ADP + Thiamin diphosphate (R00617, EC 2.7.4.16). Catalysed by thiamine-monophosphate kinase: CH75_01660.

[Reaction sequence 68 (genes listed for only part of it)]
1. D-Erythrose 4-phosphate <=> 4-Phospho-D-erythronate. Reaction R01825. No gene is listed for this step.
2. 4-Phospho-D-erythronate <=> 2-Oxo-3-hydroxy-4-phosphobutanoate. Reaction R04210. No gene is listed for this step.

Name of this pathway: Metabolic pathways - Dyella jiangningensis
KEGG pathway dji01100
